Pathway: Pyrimidine metabolism - Ralstonia solanacearum CMR15
KEGG pathway rsm00240
Organism: Ralstonia solanacearum CMR15 (Prokaryotes > Bacteria > Betaproteobacteria > Ralstonia)
The steps and any description are KEGG's general ones. This genome's genes are matched to them by orthology.
Class: Metabolism > Nucleotide metabolism

[Pyrimidine deoxyribonucleotide biosynthesis, UDP => dTTP (module M00938, complete in this genome)]
Step 1: UDP => dUDP. dUDP + Thioredoxin disulfide + H2O <=> Thioredoxin + UDP (R02018, EC 1.17.4.1). Catalysed by ribonucleoside-diphosphate reductase alpha chain: nrdA (CMR15_10610); ribonucleoside-diphosphate reductase beta chain: nrdB (CMR15_10611).
Step 2: dUDP <=> dUTP. ATP + dUDP <=> ADP + dUTP (R02331, EC 2.7.4.6). Catalysed by nucleoside-diphosphate kinase: ndk (CMR15_20416).
Step 3: dUTP => dUMP. dUTP + H2O <=> dUMP + Diphosphate (R02100, EC 3.6.1.23). Catalysed by dUTP diphosphatase: dut (CMR15_10914).
Step 4: dUMP => dTMP. dUMP + 5,10-Methylenetetrahydrofolate <=> Dihydrofolate + dTMP (R02101, EC 2.1.1.45). Catalysed by thymidylate synthase: thyA (CMR15_20071).
Step 5: dTMP => dTDP. ATP + dTMP <=> ADP + dTDP (R02094, EC 2.7.4.9). Catalysed by dTMP kinase: tmk (CMR15_11788).
Step 6: dTDP <=> dTTP. ATP + dTDP <=> ADP + dTTP (R02093, EC 2.7.4.6). Catalysed by nucleoside-diphosphate kinase: ndk.

[Pyrimidine ribonucleotide biosynthesis, UMP => UDP/UTP,CDP/CTP (module M00052, complete in this genome)]
Step 1: UMP <=> UDP. ATP + UMP <=> ADP + UDP (R00158, EC 2.7.4.22). Catalysed by uridylate kinase: pyrH (CMR15_20617).
Step 2: UDP <=> UTP. ATP + UDP <=> ADP + UTP (R00156, EC 2.7.4.6). Catalysed by nucleoside-diphosphate kinase: ndk.
Step 3: UTP => CTP. ATP + UTP + Ammonia <=> ADP + Orthophosphate + CTP (R00571, EC 6.3.4.2). Catalysed by CTP synthase: pyrG (CMR15_20330). Alternatively: ATP + UTP + L-Glutamine + H2O <=> ADP + Orthophosphate + CTP + L-Glutamate (R00573, EC 6.3.4.2). Catalysed by CTP synthase: pyrG.
Step 4: CTP <=> CDP. ATP + CDP <=> ADP + CTP (R00570, EC 2.7.4.6). Catalysed by nucleoside-diphosphate kinase: ndk.

[Deoxyribonucleotide biosynthesis, ADP/GDP/CDP/UDP => dATP/dGTP/dCTP/dUTP (module M00053, complete in this genome)]
Step 1: ADP => dADP. dADP + Thioredoxin disulfide + H2O <=> Thioredoxin + ADP (R02017, EC 1.17.4.1). Catalysed by ribonucleoside-diphosphate reductase alpha chain: nrdA; ribonucleoside-diphosphate reductase beta chain: nrdB.
Step 2: dADP => dATP. ATP + dADP <=> ADP + dATP (R01137, EC 2.7.4.6). Catalysed by nucleoside-diphosphate kinase: ndk.
Step 3: New starting compound: GDP => dGDP. dGDP + Thioredoxin disulfide + H2O <=> GDP + Thioredoxin (R02019, EC 1.17.4.1). Catalysed by ribonucleoside-diphosphate reductase alpha chain: nrdA; ribonucleoside-diphosphate reductase beta chain: nrdB.
Step 4: dGDP => dGTP. ATP + dGDP <=> ADP + dGTP (R01857, EC 2.7.4.6). Catalysed by nucleoside-diphosphate kinase: ndk.
Step 5: New starting compound: CDP => dCDP. dCDP + Thioredoxin disulfide + H2O <=> Thioredoxin + CDP (R02024, EC 1.17.4.1). Catalysed by ribonucleoside-diphosphate reductase alpha chain: nrdA; ribonucleoside-diphosphate reductase beta chain: nrdB.
Step 6: dCDP <=> dCTP. ATP + dCDP <=> ADP + dCTP (R02326, EC 2.7.4.6). Catalysed by nucleoside-diphosphate kinase: ndk.
Step 7: New starting compound: UDP => dUDP. Reaction R02018 (nrdA, nrdB), as in step 1 of module M00938.
Step 8: dUDP <=> dUTP. Reaction R02331 (ndk), as in step 2 of module M00938.

[De novo pyrimidine biosynthesis, glutamine (+ PRPP) => UMP (module M00051, partly present)]
Step 1: L-Glutamine => Carbamoyl phosphate. 2 ATP + L-Glutamine + HCO3- + H2O <=> 2 ADP + Orthophosphate + L-Glutamate + Carbamoyl phosphate (R00575, EC 6.3.5.5). Catalysed by carbamoyl-phosphate synthase large subunit: carB (CMR15_11475); carbamoyl-phosphate synthase small subunit: carA (CMR15_11473).
Step 2: Carbamoyl phosphate => N-Carbamoyl-L-aspartate. Carbamoyl phosphate + L-Aspartate <=> Orthophosphate + N-Carbamoyl-L-aspartate (R01397, EC 2.1.3.2). Catalysed by aspartate carbamoyltransferase catalytic subunit: pyrB (CMR15_30242).
Step 3: N-Carbamoyl-L-aspartate <=> (S)-Dihydroorotate. (S)-Dihydroorotate + H2O <=> N-Carbamoyl-L-aspartate (R01993, EC 3.5.2.3). Catalysed by dihydroorotase: pyrC (CMR15_30241), pyrC (CMR15_30417).
Step 4: (S)-Dihydroorotate <=> Orotate. (S)-Dihydroorotate + Quinone <=> Orotate + Hydroquinone (R01868, EC 1.3.5.2). Catalysed by dihydroorotate dehydrogenase: pyrD (CMR15_11621).
Step 5: Orotate + 5-Phospho-alpha-D-ribose 1-diphosphate <=> Orotidine 5'-phosphate. Orotidine 5'-phosphate + Diphosphate <=> Orotate + 5-Phospho-alpha-D-ribose 1-diphosphate (R01870, EC 2.4.2.10). Catalysed by orotate phosphoribosyltransferase: pyrE (CMR15_30769).
Step 6: Orotidine 5'-phosphate => UMP. Orotidine 5'-phosphate <=> UMP + CO2 (R00965, EC 4.1.1.23). Catalysed by orotidine-5'-phosphate decarboxylase: pyrF (CMR15_10644).

[Further reactions]
3-Ureidopropionate => beta-Alanine. 3-Ureidopropionate + H2O <=> beta-Alanine + CO2 + Ammonia (R00905, EC 3.5.1.6). Catalysed by beta-ureidopropionase / N-carbamoyl-L-amino-acid hydrolase: CMR15_10716.
(R)-3-Ureidoisobutyrate => (R)-3-Amino-2-methylpropanoate. (R)-3-Ureidoisobutyrate + H2O <=> (R)-3-Amino-2-methylpropanoate + CO2 + Ammonia (R04666, EC 3.5.1.6). Catalysed by beta-ureidopropionase / N-carbamoyl-L-amino-acid hydrolase: CMR15_10716.
3-Oxopropanoate => 3-Hydroxypropanoate. 3-Hydroxypropanoate + NADP+ <=> 3-Oxopropanoate + NADPH + H+ (R09289, EC 1.1.1.-). Catalysed by 3-hydroxypropanoate dehydrogenase: rutE (CMR15_20119); 3-hydroxy acid dehydrogenase / malonic semialdehyde reductase: ydfG (CMR15_30181).
Uracil => UMP. UMP + Diphosphate <=> Uracil + 5-Phospho-alpha-D-ribose 1-diphosphate (R00966, EC 2.4.2.9). Catalysed by uracil phosphoribosyltransferase: upp (CMR15_11191); pyrimidine operon attenuation protein / uracil phosphoribosyltransferase: pyrR (CMR15_30243).
UMP => Uridine. UMP + H2O <=> Uridine + Orthophosphate (R00963, EC 3.1.3.5). Catalysed by 5'/3'-nucleotidase: surE (CMR15_20409).
Uridine <=> Uracil. Uridine + Orthophosphate <=> Uracil + alpha-D-Ribose 1-phosphate (R01876, EC 2.4.2.2). Catalysed by purine/pyrimidine-nucleoside phosphorylase: CMR15_10808.
dUMP => dUDP. ATP + dUMP <=> ADP + dUDP (R02098, EC 2.7.4.9). Catalysed by dTMP kinase: tmk.
dUMP => Deoxyuridine. dUMP + H2O <=> Deoxyuridine + Orthophosphate (R02102, EC 3.1.3.5). Catalysed by 5'/3'-nucleotidase: surE.
dTMP => Thymidine. dTMP + H2O <=> Thymidine + Orthophosphate (R01569, EC 3.1.3.5). Catalysed by 5'/3'-nucleotidase: surE.
Thymidine <=> Thymine + 2-Deoxy-D-ribose 1-phosphate. Thymidine + Orthophosphate <=> Thymine + 2-Deoxy-D-ribose 1-phosphate (R01570, EC 2.4.2.2). Catalysed by purine/pyrimidine-nucleoside phosphorylase: CMR15_10808.
dTTP => dTMP. dTTP + H2O <=> dTMP + Diphosphate (R11323, EC 3.6.1.-). Catalysed by nucleoside triphosphate pyrophosphatase: CMR15_11183.
UTP => UMP. UTP + H2O <=> UMP + Diphosphate (R00662, EC 3.6.1.-). Catalysed by nucleoside triphosphate pyrophosphatase: CMR15_11183.
UTP => dUTP. UTP + Formate <=> dUTP + CO2 + H2O (R11635, EC 1.1.98.6). Catalysed by ribonucleoside-triphosphate reductase (formate): CMR15_mp20046.
CTP => CMP. CTP + H2O <=> CMP + Diphosphate (R00515, EC 3.6.1.-). Catalysed by nucleoside triphosphate pyrophosphatase: CMR15_11183.
Cytosine => Uracil. Cytosine + H2O <=> Uracil + Ammonia (R00974, EC 3.5.4.1). Catalysed by cytosine/creatinine deaminase: codA (CMR15_11592).
Cytosine <=> Cytidine. Cytidine + Orthophosphate <=> Cytosine + alpha-D-Ribose 1-phosphate (R02296, EC 2.4.2.2). Catalysed by purine/pyrimidine-nucleoside phosphorylase: CMR15_10808.
CMP => Cytidine. CMP + H2O <=> Cytidine + Orthophosphate (R00511, EC 3.1.3.5). Catalysed by 5'/3'-nucleotidase: surE.
CMP <=> CDP. ATP + CMP <=> ADP + CDP (R00512, EC 2.7.4.25). Catalysed by CMP/dCMP kinase: cmk (CMR15_20025).
dCMP => Deoxycytidine. dCMP + H2O <=> Deoxycytidine + Orthophosphate (R01664, EC 3.1.3.5). Catalysed by 5'/3'-nucleotidase: surE.
dCMP <=> dCDP. ATP + dCMP <=> ADP + dCDP (R01665, EC 2.7.4.25). Catalysed by CMP/dCMP kinase: cmk.
2'-Deoxy-5-hydroxymethylcytidine-5'-diphosphate => 2'-Deoxy-5-hydroxymethylcytidine-5'-triphosphate. 2'-Deoxy-5-hydroxymethylcytidine-5'-diphosphate + ATP <=> 2'-Deoxy-5-hydroxymethylcytidine-5'-triphosphate + ADP (R00139, EC 2.7.4.6). Catalysed by nucleoside-diphosphate kinase: ndk.
dCTP => dUTP. dCTP + H2O <=> dUTP + Ammonia (R02325, EC 3.5.4.13). Catalysed by dCTP deaminase: dcd (CMR15_11010).
CTP => dCTP. CTP + Formate <=> dCTP + CO2 + H2O (R11636, EC 1.1.98.6). Catalysed by ribonucleoside-triphosphate reductase (formate): CMR15_mp20046.
5-Methylcytosine => Thymine. 5-Methylcytosine + H2O <=> Thymine + Ammonia (R01411, EC 3.5.4.1). Catalysed by cytosine/creatinine deaminase: codA.
2',3'-Cyclic UMP => 3'-UMP. 2',3'-Cyclic UMP + H2O <=> 3'-UMP (R03538, EC 3.1.4.16). Catalysed by 2',3'-cyclic-nucleotide 2'-phosphodiesterase / 3'-nucleotidase: cpdB (CMR15_10105).
3'-UMP => Uridine. 3'-UMP + H2O <=> Uridine + Orthophosphate (R01877, EC 3.1.3.6). Catalysed by 2',3'-cyclic-nucleotide 2'-phosphodiesterase / 3'-nucleotidase: cpdB; 5'/3'-nucleotidase: surE.
2',3'-Cyclic CMP => 3'-CMP. 2',3'-Cyclic CMP + H2O <=> 3'-CMP (R03929, EC 3.1.4.16). Catalysed by 2',3'-cyclic-nucleotide 2'-phosphodiesterase / 3'-nucleotidase: cpdB.
3'-CMP => Cytidine. 3'-CMP + H2O <=> Cytidine + Orthophosphate (R02370, EC 3.1.3.6). Catalysed by 2',3'-cyclic-nucleotide 2'-phosphodiesterase / 3'-nucleotidase: cpdB; 5'/3'-nucleotidase: surE.

[Modules complete in this genome]
Pyrimidine ribonucleotide biosynthesis, UMP => UDP/UTP,CDP/CTP (M00052)
Deoxyribonucleotide biosynthesis, ADP/GDP/CDP/UDP => dATP/dGTP/dCTP/dUTP (M00053)
Pyrimidine deoxyribonucleotide biosynthesis, UDP => dTTP (M00938)
